One subsystem of Streptococcus_ratti_FA-1-DSM_20564_RAST_fbamodel_SEED_model (opencobra/COBRA.papers), a genome-scale metabolic model of Streptococcus ratti: 133 reactions and 94 genes (part 1 of 2).
The model file names no subsystems; reactions are grouped by the subsystem or pathway that their identifiers have in BiGG, VMH, KEGG or MetaCyc, so a group may be only a fragment of its pathway.

- H2O [extracellular_0] <=> H2O [cytosol_0]. H2Ot5, encoded by unknown gene.
- H2O [cytosol_0] + ATP [cytosol_0] + Phosphate [extracellular_0] => ADP [cytosol_0] + 2 Phosphate [cytosol_0] + H+ [cytosol_0]. phosphate transporting ATPase (EC 3.6.3.27, 3.A.1.7.-, 7.3.2.1), encoded by Streptococcus_ratti_FA-1-DSM_20564.RAST.CDS.1119 and Streptococcus_ratti_FA-1-DSM_20564.RAST.CDS.1120 and Streptococcus_ratti_FA-1-DSM_20564.RAST.CDS.1118 and (Streptococcus_ratti_FA-1-DSM_20564.RAST.CDS.1117 or Streptococcus_ratti_FA-1-DSM_20564.RAST.CDS.1116).
- D-Glucose [extracellular_0] + Phosphoenolpyruvate [cytosol_0] => Pyruvate [cytosol_0] + D-glucose-6-phosphate [cytosol_0]. D glucose transport via PEP Pyr PTS, encoded by Streptococcus_ratti_FA-1-DSM_20564.RAST.CDS.1438 or (Streptococcus_ratti_FA-1-DSM_20564.RAST.CDS.1794 and Streptococcus_ratti_FA-1-DSM_20564.RAST.CDS.1794).
- Phosphoenolpyruvate [cytosol_0] + Salicin [extracellular_0] <=> Pyruvate [cytosol_0] + Salicin-6P [cytosol_0]. salicin transport via PEP:Pyr PTS, encoded by Streptococcus_ratti_FA-1-DSM_20564.RAST.CDS.1438 and (Streptococcus_ratti_FA-1-DSM_20564.RAST.CDS.2034 or Streptococcus_ratti_FA-1-DSM_20564.RAST.CDS.994 or Streptococcus_ratti_FA-1-DSM_20564.RAST.CDS.1589) and (Streptococcus_ratti_FA-1-DSM_20564.RAST.CDS.994 or Streptococcus_ratti_FA-1-DSM_20564.RAST.CDS.2034 or Streptococcus_ratti_FA-1-DSM_20564.RAST.CDS.1589) and (Streptococcus_ratti_FA-1-DSM_20564.RAST.CDS.1589 or Streptococcus_ratti_FA-1-DSM_20564.RAST.CDS.994 or Streptococcus_ratti_FA-1-DSM_20564.RAST.CDS.2034).
- Phosphoenolpyruvate [cytosol_0] + GLUM [extracellular_0] <=> Pyruvate [cytosol_0] + D-Glucosamine phosphate [cytosol_0]. D-glucosamine transport via PEP:Pyr PTS, encoded by Streptococcus_ratti_FA-1-DSM_20564.RAST.CDS.1438.
- Phosphoenolpyruvate [cytosol_0] + D-Fructose [extracellular_0] <=> Pyruvate [cytosol_0] + D-fructose-1-phosphate [cytosol_0]. D-fructose transport via PEP:Pyr PTS, encoded by (Streptococcus_ratti_FA-1-DSM_20564.RAST.CDS.900 or Streptococcus_ratti_FA-1-DSM_20564.RAST.CDS.740) and Streptococcus_ratti_FA-1-DSM_20564.RAST.CDS.900 and Streptococcus_ratti_FA-1-DSM_20564.RAST.CDS.1438 and Streptococcus_ratti_FA-1-DSM_20564.RAST.CDS.900.
- Phosphoenolpyruvate [cytosol_0] + D-Mannitol [extracellular_0] <=> Pyruvate [cytosol_0] + D-mannitol-1-phosphate [cytosol_0]. mannitol transport via PEP:Pyr PTS, encoded by Streptococcus_ratti_FA-1-DSM_20564.RAST.CDS.1438 and Streptococcus_ratti_FA-1-DSM_20564.RAST.CDS.1157 and Streptococcus_ratti_FA-1-DSM_20564.RAST.CDS.1157 and Streptococcus_ratti_FA-1-DSM_20564.RAST.CDS.1155.
- Phosphoenolpyruvate [cytosol_0] + Maltose [extracellular_0] <=> Pyruvate [cytosol_0] + maltose-6-phosphate [cytosol_0]. maltose transport via PEP:Pyr PTS, encoded by Streptococcus_ratti_FA-1-DSM_20564.RAST.CDS.1794 and Streptococcus_ratti_FA-1-DSM_20564.RAST.CDS.1438 and Streptococcus_ratti_FA-1-DSM_20564.RAST.CDS.1794.
- Phosphoenolpyruvate [cytosol_0] + Sucrose [extracellular_0] <=> Pyruvate [cytosol_0] + 6-Phosphosucrose [cytosol_0]. sucrose transport via PEP:Pyr PTS, encoded by Streptococcus_ratti_FA-1-DSM_20564.RAST.CDS.194 and Streptococcus_ratti_FA-1-DSM_20564.RAST.CDS.194 and Streptococcus_ratti_FA-1-DSM_20564.RAST.CDS.1438.
- Phosphoenolpyruvate [cytosol_0] + Dulcose [extracellular_0] <=> Pyruvate [cytosol_0] + Galactitol 1-phosphate [cytosol_0]. Galactitol transport via PEP:Pyr PTS, encoded by Streptococcus_ratti_FA-1-DSM_20564.RAST.CDS.1438 and Streptococcus_ratti_FA-1-DSM_20564.RAST.CDS.1737 and Streptococcus_ratti_FA-1-DSM_20564.RAST.CDS.1739 and Streptococcus_ratti_FA-1-DSM_20564.RAST.CDS.1738.
- Phosphoenolpyruvate [cytosol_0] + N-Acetyl-D-glucosamine [extracellular_0] <=> Pyruvate [cytosol_0] + N-Acetyl-D-glucosamine 6-phosphate [cytosol_0]. N-Acetyl-D-glucosamine transport via PEP:Pyr PTS, encoded by Streptococcus_ratti_FA-1-DSM_20564.RAST.CDS.1438.
- Phosphoenolpyruvate [cytosol_0] + Ursin [extracellular_0] <=> Pyruvate [cytosol_0] + Arbutin-6P [cytosol_0]. arbutin transport via PEP:Pyr PTS, encoded by Streptococcus_ratti_FA-1-DSM_20564.RAST.CDS.1438 and (Streptococcus_ratti_FA-1-DSM_20564.RAST.CDS.1589 or Streptococcus_ratti_FA-1-DSM_20564.RAST.CDS.994 or Streptococcus_ratti_FA-1-DSM_20564.RAST.CDS.2034) and (Streptococcus_ratti_FA-1-DSM_20564.RAST.CDS.1589 or Streptococcus_ratti_FA-1-DSM_20564.RAST.CDS.994 or Streptococcus_ratti_FA-1-DSM_20564.RAST.CDS.2034) and (Streptococcus_ratti_FA-1-DSM_20564.RAST.CDS.2034 or Streptococcus_ratti_FA-1-DSM_20564.RAST.CDS.994 or Streptococcus_ratti_FA-1-DSM_20564.RAST.CDS.1589).
- Phosphoenolpyruvate [cytosol_0] + LACT [extracellular_0] <=> Pyruvate [cytosol_0] + Lactose-6-phosphate [cytosol_0]. Lactose transport via PEP:Pyr PTS, encoded by Streptococcus_ratti_FA-1-DSM_20564.RAST.CDS.1329 or Streptococcus_ratti_FA-1-DSM_20564.RAST.CDS.1330 or Streptococcus_ratti_FA-1-DSM_20564.RAST.CDS.1329.
- Phosphoenolpyruvate [cytosol_0] + Sorbitol [extracellular_0] <=> Pyruvate [cytosol_0] + Sorbitol 6-phosphate [cytosol_0]. D-sorbitol transport via PEP:Pyr PTS, encoded by Streptococcus_ratti_FA-1-DSM_20564.RAST.CDS.1679 and Streptococcus_ratti_FA-1-DSM_20564.RAST.CDS.1438 and Streptococcus_ratti_FA-1-DSM_20564.RAST.CDS.1678 and Streptococcus_ratti_FA-1-DSM_20564.RAST.CDS.1680.
- Phosphoenolpyruvate [cytosol_0] + D-Mannose [extracellular_0] <=> Pyruvate [cytosol_0] + D-mannose-6-phosphate [cytosol_0]. D-mannose transport via PEP:Pyr PTS, encoded by Streptococcus_ratti_FA-1-DSM_20564.RAST.CDS.224 or (Streptococcus_ratti_FA-1-DSM_20564.RAST.CDS.1438 and Streptococcus_ratti_FA-1-DSM_20564.RAST.CDS.222 and Streptococcus_ratti_FA-1-DSM_20564.RAST.CDS.223 and Streptococcus_ratti_FA-1-DSM_20564.RAST.CDS.222).
- Phosphoenolpyruvate [cytosol_0] + TRHL [extracellular_0] <=> Pyruvate [cytosol_0] + Trehalose 6-phosphate [cytosol_0]. trehalose transport via PEP:Pyr PTS, encoded by Streptococcus_ratti_FA-1-DSM_20564.RAST.CDS.1788 and Streptococcus_ratti_FA-1-DSM_20564.RAST.CDS.1788 and Streptococcus_ratti_FA-1-DSM_20564.RAST.CDS.1438.
- Phosphoenolpyruvate [cytosol_0] + CELB [extracellular_0] <=> Pyruvate [cytosol_0] + cellobiose 6-phoshate [cytosol_0]. cellobiose transport via PEP:Pyr PTS, encoded by (Streptococcus_ratti_FA-1-DSM_20564.RAST.CDS.559 and (Streptococcus_ratti_FA-1-DSM_20564.RAST.CDS.557 or Streptococcus_ratti_FA-1-DSM_20564.RAST.CDS.738)) or Streptococcus_ratti_FA-1-DSM_20564.RAST.CDS.555.
- O2 [extracellular_0] => O2 [cytosol_0]. O2 transport via diffusion, encoded by unknown gene.
- CO2 [extracellular_0] <=> CO2 [cytosol_0]. CO2 transporter via diffusion, encoded by unknown gene.
- L-Lactate [cytosol_0] + H+ [cytosol_0] => H+ [extracellular_0] + L-Lactate [extracellular_0]. L-lactate reversible transport via proton symport, encoded by unknown gene.
- H2O [cytosol_0] + ATP [cytosol_0] + L-methionine R-oxide [extracellular_0] => ADP [cytosol_0] + Phosphate [cytosol_0] + H+ [cytosol_0] + L-methionine R-oxide [cytosol_0]. L-methionine R-oxide transport via ABC system, encoded by Streptococcus_ratti_FA-1-DSM_20564.RAST.CDS.260 and Streptococcus_ratti_FA-1-DSM_20564.RAST.CDS.264.
- H2O [cytosol_0] + ATP [cytosol_0] + Pb [cytosol_0] => ADP [cytosol_0] + Phosphate [cytosol_0] + H+ [cytosol_0] + Pb [extracellular_0]. Lead (Pb+2) ABC transporter, encoded by Streptococcus_ratti_FA-1-DSM_20564.RAST.CDS.90 or Streptococcus_ratti_FA-1-DSM_20564.RAST.CDS.1513.
- H2O [cytosol_0] + ATP [cytosol_0] + L-alanylglycine [extracellular_0] => ADP [cytosol_0] + Phosphate [cytosol_0] + H+ [cytosol_0] + L-alanylglycine [cytosol_0]. oligopeptide transporting ATPase (EC 3.6.3.23, 3.A.1.5.-), encoded by Streptococcus_ratti_FA-1-DSM_20564.RAST.CDS.1950 or Streptococcus_ratti_FA-1-DSM_20564.RAST.CDS.1952 or Streptococcus_ratti_FA-1-DSM_20564.RAST.CDS.1951 or Streptococcus_ratti_FA-1-DSM_20564.RAST.CDS.1954.
- H2O [cytosol_0] + ATP [cytosol_0] + ala-L-Thr-L [extracellular_0] => ADP [cytosol_0] + Phosphate [cytosol_0] + H+ [cytosol_0] + ala-L-Thr-L [cytosol_0]. Dipeptide transport via ABC system (ala-thr) (EC 3.A.1.5.-), encoded by Streptococcus_ratti_FA-1-DSM_20564.RAST.CDS.1950 or Streptococcus_ratti_FA-1-DSM_20564.RAST.CDS.1952 or Streptococcus_ratti_FA-1-DSM_20564.RAST.CDS.1951 or Streptococcus_ratti_FA-1-DSM_20564.RAST.CDS.1954.
- H2O [cytosol_0] + ATP [cytosol_0] + ala-L-glu-L [extracellular_0] => ADP [cytosol_0] + Phosphate [cytosol_0] + H+ [cytosol_0] + ala-L-glu-L [cytosol_0]. Dipeptide transport via ABC system (ala-glu) (EC 3.A.1.5.-), encoded by Streptococcus_ratti_FA-1-DSM_20564.RAST.CDS.1950 or Streptococcus_ratti_FA-1-DSM_20564.RAST.CDS.1952 or Streptococcus_ratti_FA-1-DSM_20564.RAST.CDS.1951 or Streptococcus_ratti_FA-1-DSM_20564.RAST.CDS.1954.
- H2O [cytosol_0] + ATP [cytosol_0] + Cd2+ [cytosol_0] => ADP [cytosol_0] + Phosphate [cytosol_0] + H+ [cytosol_0] + Cd2+ [extracellular_0]. Cadmium translocating P type ATPase (EC 3.6.3.3, 3.6.3.46, 3.A.3.-.-), encoded by Streptococcus_ratti_FA-1-DSM_20564.RAST.CDS.1513 or Streptococcus_ratti_FA-1-DSM_20564.RAST.CDS.90.
- H+ [extracellular_0] + K+ [extracellular_0] + Cd2+ [cytosol_0] <=> H+ [cytosol_0] + K+ [cytosol_0] + Cd2+ [extracellular_0]. cadminum transport out via antiport, encoded by Streptococcus_ratti_FA-1-DSM_20564.RAST.CDS.452.
- H2O [cytosol_0] + ATP [cytosol_0] + L-Leucine [extracellular_0] => ADP [cytosol_0] + Phosphate [cytosol_0] + H+ [cytosol_0] + L-Leucine [cytosol_0]. nonpolar amino acid transporting ATPase (EC 3.6.3.22), encoded by Streptococcus_ratti_FA-1-DSM_20564.RAST.CDS.486 or Streptococcus_ratti_FA-1-DSM_20564.RAST.CDS.484 or Streptococcus_ratti_FA-1-DSM_20564.RAST.CDS.485 or Streptococcus_ratti_FA-1-DSM_20564.RAST.CDS.483 or Streptococcus_ratti_FA-1-DSM_20564.RAST.CDS.482.
- H+ [extracellular_0] + L-Leucine [extracellular_0] <=> L-Leucine [cytosol_0] + H+ [cytosol_0]. Branched chain amino acid:H+ symporter (Leucine), encoded by unknown gene.
- H2O [cytosol_0] + ATP [cytosol_0] + Cys-Gly [extracellular_0] => ADP [cytosol_0] + Phosphate [cytosol_0] + H+ [cytosol_0] + Cys-Gly [cytosol_0]. oligopeptide transporting ATPase (EC 3.6.3.23, 3.A.1.5.-), encoded by Streptococcus_ratti_FA-1-DSM_20564.RAST.CDS.1950 or Streptococcus_ratti_FA-1-DSM_20564.RAST.CDS.1952 or Streptococcus_ratti_FA-1-DSM_20564.RAST.CDS.1951 or Streptococcus_ratti_FA-1-DSM_20564.RAST.CDS.1954.
- (R)-3-Hydroxybutanoate [extracellular_0] <=> (R)-3-Hydroxybutanoate [cytosol_0]. transport of (r)-3-hydroxybutanoate [extraorganism-cytosol](passive), encoded by Streptococcus_ratti_FA-1-DSM_20564.RAST.CDS.1773.
- NH3 [extracellular_0] <=> NH3 [cytosol_0]. Ammonia transport via diffusion, encoded by Streptococcus_ratti_FA-1-DSM_20564.RAST.CDS.494.
- L-Arginine [extracellular_0] + Ornithine [cytosol_0] <=> L-Arginine [cytosol_0] + Ornithine [extracellular_0]. arginine/ornithine antiporter, encoded by Streptococcus_ratti_FA-1-DSM_20564.RAST.CDS.1844.
- L-Arginine [extracellular_0] + H+ [extracellular_0] <=> L-Arginine [cytosol_0] + H+ [cytosol_0]. ARGt2, encoded by unknown gene.
- H2O [cytosol_0] + ATP [cytosol_0] + hexanesulfonate [extracellular_0] => ADP [cytosol_0] + Phosphate [cytosol_0] + H+ [cytosol_0] + hexanesulfonate [cytosol_0]. hexanesulfonate transport via ABC system, encoded by Streptococcus_ratti_FA-1-DSM_20564.RAST.CDS.1466.
- H2O [cytosol_0] + ATP [cytosol_0] + Fe2+ [extracellular_0] => ADP [cytosol_0] + Phosphate [cytosol_0] + H+ [cytosol_0] + Fe2+ [cytosol_0]. iron (II) transport via ABC system, encoded by Streptococcus_ratti_FA-1-DSM_20564.RAST.CDS.1535.
- Nicotinamide ribonucleotide [extracellular_0] <=> Nicotinamide ribonucleotide [cytosol_0]. NMN permease, encoded by Streptococcus_ratti_FA-1-DSM_20564.RAST.CDS.955.
- H2O [cytosol_0] + ATP [cytosol_0] + Gly-Met [extracellular_0] => ADP [cytosol_0] + Phosphate [cytosol_0] + H+ [cytosol_0] + Gly-Met [cytosol_0]. oligopeptide transporting ATPase (EC 3.6.3.23, 3.A.1.5.-), encoded by Streptococcus_ratti_FA-1-DSM_20564.RAST.CDS.1950 or Streptococcus_ratti_FA-1-DSM_20564.RAST.CDS.1952 or Streptococcus_ratti_FA-1-DSM_20564.RAST.CDS.1951 or Streptococcus_ratti_FA-1-DSM_20564.RAST.CDS.1954.
- H2O [cytosol_0] + ATP [cytosol_0] + L-Methionine [extracellular_0] => ADP [cytosol_0] + Phosphate [cytosol_0] + L-Methionine [cytosol_0] + H+ [cytosol_0]. nonpolar amino acid transporting ATPase (EC 3.6.3.22), encoded by Streptococcus_ratti_FA-1-DSM_20564.RAST.CDS.260 and Streptococcus_ratti_FA-1-DSM_20564.RAST.CDS.264.
- H+ [extracellular_0] + L-Methionine [extracellular_0] <=> H+ [cytosol_0] + L-Methionine [cytosol_0]. L-methionine reversible transport via proton symport, encoded by unknown gene.
- H2O [cytosol_0] + ATP [cytosol_0] + Choline sulfate [extracellular_0] => ADP [cytosol_0] + Phosphate [cytosol_0] + H+ [cytosol_0] + Choline sulfate [cytosol_0]. Choline ABC transport, encoded by Streptococcus_ratti_FA-1-DSM_20564.RAST.CDS.1893 and Streptococcus_ratti_FA-1-DSM_20564.RAST.CDS.1891 and Streptococcus_ratti_FA-1-DSM_20564.RAST.CDS.1894 and Streptococcus_ratti_FA-1-DSM_20564.RAST.CDS.1892.
- H2O [cytosol_0] + ATP [cytosol_0] + Choline [extracellular_0] => ADP [cytosol_0] + Phosphate [cytosol_0] + H+ [cytosol_0] + Choline [cytosol_0]. choline transport via ABC system, encoded by Streptococcus_ratti_FA-1-DSM_20564.RAST.CDS.1891 and Streptococcus_ratti_FA-1-DSM_20564.RAST.CDS.1893 and Streptococcus_ratti_FA-1-DSM_20564.RAST.CDS.1892 and Streptococcus_ratti_FA-1-DSM_20564.RAST.CDS.1894.
- H2O [cytosol_0] + ATP [cytosol_0] + ala-L-asp-L [extracellular_0] => ADP [cytosol_0] + Phosphate [cytosol_0] + H+ [cytosol_0] + ala-L-asp-L [cytosol_0]. oligopeptide transporting ATPase (EC 3.6.3.23, 3.A.1.5.-), encoded by Streptococcus_ratti_FA-1-DSM_20564.RAST.CDS.1950 or Streptococcus_ratti_FA-1-DSM_20564.RAST.CDS.1952 or Streptococcus_ratti_FA-1-DSM_20564.RAST.CDS.1951 or Streptococcus_ratti_FA-1-DSM_20564.RAST.CDS.1954.
- H2O [cytosol_0] + ATP [cytosol_0] + ethanesulfonate [extracellular_0] => ADP [cytosol_0] + Phosphate [cytosol_0] + H+ [cytosol_0] + ethanesulfonate [cytosol_0]. ethanesulfonate transport via ABC system, encoded by Streptococcus_ratti_FA-1-DSM_20564.RAST.CDS.1466.
- H2O [cytosol_0] + ATP [cytosol_0] + Taurine [extracellular_0] => ADP [cytosol_0] + Phosphate [cytosol_0] + H+ [cytosol_0] + Taurine [cytosol_0]. ATP phosphohydrolase taurine importing (EC 3.6.3.36, 3.A.1.17.-), encoded by Streptococcus_ratti_FA-1-DSM_20564.RAST.CDS.1466.
- H2O [cytosol_0] + ATP [cytosol_0] + Gly-Phe [extracellular_0] => ADP [cytosol_0] + Phosphate [cytosol_0] + H+ [cytosol_0] + Gly-Phe [cytosol_0]. Gly-Phe ABC transporters (EC 3.A.1.5.-), encoded by Streptococcus_ratti_FA-1-DSM_20564.RAST.CDS.1950 or Streptococcus_ratti_FA-1-DSM_20564.RAST.CDS.1952 or Streptococcus_ratti_FA-1-DSM_20564.RAST.CDS.1951 or Streptococcus_ratti_FA-1-DSM_20564.RAST.CDS.1954.
- H2O [cytosol_0] + ATP [cytosol_0] + Ferrichrome [extracellular_0] => ADP [cytosol_0] + Phosphate [cytosol_0] + H+ [cytosol_0] + Ferrichrome [cytosol_0]. ferrichrome transport via ABC system, encoded by Streptococcus_ratti_FA-1-DSM_20564.RAST.CDS.468.
- H2O [cytosol_0] + ATP [cytosol_0] + D-Methionine [extracellular_0] => ADP [cytosol_0] + Phosphate [cytosol_0] + H+ [cytosol_0] + D-Methionine [cytosol_0]. D methionine transport via ABC system (EC 7.4.2.j), encoded by Streptococcus_ratti_FA-1-DSM_20564.RAST.CDS.260 and Streptococcus_ratti_FA-1-DSM_20564.RAST.CDS.264.
- H2O [cytosol_0] + ATP [cytosol_0] + Butyro-betaine [extracellular_0] => ADP [cytosol_0] + Phosphate [cytosol_0] + H+ [cytosol_0] + Butyro-betaine [cytosol_0]. Butyro-betaine ABC transport, encoded by Streptococcus_ratti_FA-1-DSM_20564.RAST.CDS.1000 and Streptococcus_ratti_FA-1-DSM_20564.RAST.CDS.999 and Streptococcus_ratti_FA-1-DSM_20564.RAST.CDS.1000.
- H2O [cytosol_0] + ATP [cytosol_0] + Gly-Cys [extracellular_0] => ADP [cytosol_0] + Phosphate [cytosol_0] + H+ [cytosol_0] + Gly-Cys [cytosol_0]. Gly-Cys ABC transporters (EC 3.A.1.5.-), encoded by Streptococcus_ratti_FA-1-DSM_20564.RAST.CDS.1950 or Streptococcus_ratti_FA-1-DSM_20564.RAST.CDS.1952 or Streptococcus_ratti_FA-1-DSM_20564.RAST.CDS.1951 or Streptococcus_ratti_FA-1-DSM_20564.RAST.CDS.1954.
- H2O [cytosol_0] + ATP [cytosol_0] + Putrescine [extracellular_0] => ADP [cytosol_0] + Phosphate [cytosol_0] + H+ [cytosol_0] + Putrescine [cytosol_0]. putrescine transport via ABC system (EC 3.6.3.31), encoded by Streptococcus_ratti_FA-1-DSM_20564.RAST.CDS.992 and Streptococcus_ratti_FA-1-DSM_20564.RAST.CDS.989 and Streptococcus_ratti_FA-1-DSM_20564.RAST.CDS.991 and Streptococcus_ratti_FA-1-DSM_20564.RAST.CDS.990.
- H+ [extracellular_0] + Putrescine [extracellular_0] <=> H+ [cytosol_0] + Putrescine [cytosol_0]. Transport of putrescine extracellular, encoded by unknown gene.
- H2O [cytosol_0] + ATP [cytosol_0] + Gly-Gln [extracellular_0] => ADP [cytosol_0] + Phosphate [cytosol_0] + H+ [cytosol_0] + Gly-Gln [cytosol_0]. oligopeptide transporting ATPase (EC 3.6.3.23, 3.A.1.5.-), encoded by Streptococcus_ratti_FA-1-DSM_20564.RAST.CDS.1950 or Streptococcus_ratti_FA-1-DSM_20564.RAST.CDS.1952 or Streptococcus_ratti_FA-1-DSM_20564.RAST.CDS.1951 or Streptococcus_ratti_FA-1-DSM_20564.RAST.CDS.1954.
- H+ [extracellular_0] + Riboflavin [extracellular_0] <=> H+ [cytosol_0] + Riboflavin [cytosol_0]. riboflavin transport in via proton symport, encoded by Streptococcus_ratti_FA-1-DSM_20564.RAST.CDS.450.
- H2O [cytosol_0] + ATP [cytosol_0] + L-Cysteine [extracellular_0] => ADP [cytosol_0] + Phosphate [cytosol_0] + H+ [cytosol_0] + L-Cysteine [cytosol_0]. ATP phosphohydrolase polar amino acid importing (EC 3.6.3.21), encoded by Streptococcus_ratti_FA-1-DSM_20564.RAST.CDS.265 or Streptococcus_ratti_FA-1-DSM_20564.RAST.CDS.111.
- L-Cysteine [extracellular_0] + H+ [extracellular_0] <=> L-Cysteine [cytosol_0] + H+ [cytosol_0]. L-cysteine reversible transport via proton symport, encoded by unknown gene.
- H2O [cytosol_0] + ATP [cytosol_0] + L-Arabinose [extracellular_0] => ADP [cytosol_0] + Phosphate [cytosol_0] + H+ [cytosol_0] + L-Arabinose [cytosol_0]. L arabinose transport via ABC system, encoded by (Streptococcus_ratti_FA-1-DSM_20564.RAST.CDS.1608 and Streptococcus_ratti_FA-1-DSM_20564.RAST.CDS.1609 and Streptococcus_ratti_FA-1-DSM_20564.RAST.CDS.1607) or (Streptococcus_ratti_FA-1-DSM_20564.RAST.CDS.1410 or Streptococcus_ratti_FA-1-DSM_20564.RAST.CDS.1605).
- H2O [cytosol_0] + ATP [cytosol_0] + Amylotriose [extracellular_0] => ADP [cytosol_0] + Phosphate [cytosol_0] + H+ [cytosol_0] + Amylotriose [cytosol_0]. ATP phosphohydrolase disaccharide importing (EC 3.6.3.18), encoded by Streptococcus_ratti_FA-1-DSM_20564.RAST.CDS.1408 and Streptococcus_ratti_FA-1-DSM_20564.RAST.CDS.1407 and Streptococcus_ratti_FA-1-DSM_20564.RAST.CDS.1409.
- H2O [cytosol_0] + ATP [cytosol_0] + Maltose [extracellular_0] => ADP [cytosol_0] + Phosphate [cytosol_0] + H+ [cytosol_0] + Maltose [cytosol_0]. Maltose-ABC transport (EC 3.6.3.18, 3.6.3.19, 3.A.1.1.-), encoded by (Streptococcus_ratti_FA-1-DSM_20564.RAST.CDS.1607 and Streptococcus_ratti_FA-1-DSM_20564.RAST.CDS.1608 and Streptococcus_ratti_FA-1-DSM_20564.RAST.CDS.1609) or (Streptococcus_ratti_FA-1-DSM_20564.RAST.CDS.1410 or Streptococcus_ratti_FA-1-DSM_20564.RAST.CDS.1605) or (Streptococcus_ratti_FA-1-DSM_20564.RAST.CDS.1407 and Streptococcus_ratti_FA-1-DSM_20564.RAST.CDS.1408 and Streptococcus_ratti_FA-1-DSM_20564.RAST.CDS.1409).

Subsystem: Transport